Pathway: Biosynthesis of secondary metabolites - Clostridium kluyveri DSM 555 (part 2 of 2)
KEGG pathway ckl01110
Organism: Clostridium kluyveri DSM 555 (Prokaryotes > Bacteria > Clostridia > Clostridium)
The steps and any description are KEGG's general ones. This genome's genes are matched to them by orthology.

## Further reactions
- Indoleglycerol phosphate <=> Indole. Indoleglycerol phosphate <=> Indole + D-Glyceraldehyde 3-phosphate (R02340, EC 4.2.1.20). Catalysed by tryptophan synthase alpha chain: trpA; tryptophan synthase beta chain: trpB1; tryptophan synthase beta chain: trpB2.
- L-Methionine <=> S-Adenosyl-L-methionine. Orthophosphate + Diphosphate + S-Adenosyl-L-methionine <=> ATP + L-Methionine + H2O (R00177, EC 2.5.1.6). Catalysed by S-adenosylmethionine synthetase: metK1 (CKL_1633), metK2 (CKL_2650), metK3 (CKL_3674).
- (2-Aminobenzoyl)acetyl-CoA <=> (2-Aminobenzoyl)acetate. (2-Aminobenzoyl)acetyl-CoA + H2O <=> (2-Aminobenzoyl)acetate + CoA (R11542, EC 3.1.2.32). Catalysed by 2-aminobenzoylacetyl-CoA thioesterase: CKL_0030.
- Acetyl-CoA + Oxaloacetate <=> Citrate. Citrate + CoA <=> Acetyl-CoA + H2O + Oxaloacetate (R00351, EC 2.3.3.1, 2.3.3.3, 2.3.3.5). Catalysed by citrate synthase: CKL_0044; citrate (Re)-synthase: CKL_0973.
- Citrate <=> cis-Aconitate. Citrate <=> cis-Aconitate + H2O (R01325, EC 4.2.1.3). Catalysed by aconitate hydratase: CKL_0974.
- cis-Aconitate <=> Isocitrate. Isocitrate <=> cis-Aconitate + H2O (R01900, EC 4.2.1.3). Catalysed by aconitate hydratase: CKL_0974.
- L-Arogenate <=> L-Phenylalanine. L-Arogenate <=> L-Phenylalanine + H2O + CO2 (R00691, EC 4.2.1.51). Catalysed by chorismate mutase / prephenate dehydratase: pheA.
- trans,trans-Farnesyl diphosphate <=> di-trans,poly-cis-Undecaprenyl diphosphate. trans,trans-Farnesyl diphosphate + 8 Isopentenyl diphosphate <=> di-trans,poly-cis-Undecaprenyl diphosphate + 8 Diphosphate (R06447, EC 2.5.1.31). Catalysed by undecaprenyl diphosphate synthase: uppS1 (CKL_1421), uppS2 (CKL_3336).
- Acyl-carrier protein + Malonyl-CoA <=> Malonyl-[acyl-carrier protein]. Malonyl-CoA + Acyl-carrier protein <=> CoA + Malonyl-[acyl-carrier protein] (R01626, EC 2.3.1.39). Catalysed by [acyl-carrier-protein] S-malonyltransferase: fabD (CKL_0105), CKL_1732, CKL_2356.
- Acetyl-CoA <=> Malonyl-CoA. ATP + Acetyl-CoA + HCO3- <=> ADP + Orthophosphate + Malonyl-CoA (R00742, EC 6.4.1.2). Catalysed by acetyl-CoA carboxylase, biotin carboxylase subunit: accC (CKL_0110); acetyl-CoA carboxylase carboxyl transferase subunit alpha: accA (CKL_0112); acetyl-CoA carboxylase carboxyl transferase subunit beta: accD (CKL_0111); acetyl-CoA carboxylase biotin carboxyl carrier protein: accB (CKL_0108).
- Acetaldehyde <=> Acetate. Acetaldehyde + NAD+ + H2O <=> Acetate + NADH + H+ (R00710, EC 1.2.1.3). Catalysed by aldehyde dehydrogenase (NAD+): CKL_2209.
- Malonyl-CoA <=> Dodecanoyl-[acyl-carrier protein]. Malonyl-CoA + Acetyl-CoA <=> Dodecanoyl-[acyl-carrier protein] (R11671). Catalysed by 3-oxoacyl-[acyl-carrier protein] reductase: fabG1 (CKL_0106), CKL_0780, fabG2 (CKL_2102); [acyl-carrier-protein] S-malonyltransferase: fabD, CKL_1732, CKL_2356.
- L-Aspartate <=> Oxaloacetate. L-Aspartate + 2-Oxoglutarate <=> Oxaloacetate + L-Glutamate (R00355, EC 2.6.1.1). Catalysed by aspartate aminotransferase: aspC2, aspC3; aspartate aminotransferase: aspC1.
- Oxaloacetate <=> Phosphoenolpyruvate. ATP + Oxaloacetate <=> ADP + Phosphoenolpyruvate + CO2 (R00341, EC 4.1.1.49). Catalysed by phosphoenolpyruvate carboxykinase (ATP): pck (CKL_2699).
- Pyruvate <=> Phosphoenolpyruvate. ATP + Pyruvate <=> ADP + Phosphoenolpyruvate (R00200, EC 2.7.1.40). Catalysed by pyruvate kinase: pyk (CKL_3558).
- Pyruvate <=> Acetyl-CoA. Pyruvate + CoA + NAD+ <=> Acetyl-CoA + CO2 + NADH + H+ (R00209, EC 1.2.1.104). Catalysed by dihydrolipoyl dehydrogenase: bfmBC, lpdA; pyruvate dehydrogenase E2 component (dihydrolipoyllysine-residue acetyltransferase): pdhC (CKL_2269).
- Pyruvate <=> Acetyl-CoA. 2 Reduced ferredoxin + Acetyl-CoA + CO2 + 2 H+ <=> 2 Oxidized ferredoxin + Pyruvate + CoA (R01196, EC 1.2.7.1). Catalysed by pyruvate ferredoxin oxidoreductase alpha subunit: porA (CKL_2997); pyruvate ferredoxin oxidoreductase beta subunit: porB (CKL_2996); pyruvate ferredoxin oxidoreductase delta subunit: porD (CKL_2998); pyruvate ferredoxin oxidoreductase gamma subunit: porC (CKL_2999); pyruvate-ferredoxin/flavodoxin oxidoreductase: CKL_2138, CKL_3337.
- L-Tyrosine <=> 3-(4-Hydroxyphenyl)pyruvate. L-Tyrosine + 2-Oxoglutarate <=> 3-(4-Hydroxyphenyl)pyruvate + L-Glutamate (R00734, EC 2.6.1.1, 2.6.1.9). Catalysed by aspartate aminotransferase: aspC2, aspC3; histidinol-phosphate aminotransferase: hisC; aspartate aminotransferase: aspC1.
- Dimethylallyl diphosphate <=> tRNA containing 6-isopentenyladenosine. Dimethylallyl diphosphate + tRNA adenine <=> Diphosphate + tRNA containing 6-isopentenyladenosine (R01122, EC 2.5.1.75). Catalysed by tRNA dimethylallyltransferase: miaA (CKL_1576).
- Dimethylallyl diphosphate <=> 1-Hydroxy-2-methyl-2-butenyl 4-diphosphate. Dimethylallyl diphosphate + 2 Oxidized ferredoxin + H2O <=> 1-Hydroxy-2-methyl-2-butenyl 4-diphosphate + 2 Reduced ferredoxin + 2 H+ (R08210, EC 1.17.7.4). Catalysed by 4-hydroxy-3-methylbut-2-en-1-yl diphosphate reductase: CKL_1567.
- 2-Oxoglutarate <=> Succinyl-CoA. 2-Oxoglutarate + CoA + NAD+ <=> Succinyl-CoA + CO2 + NADH + H+ (R08549, EC 1.2.1.105). Catalysed by dihydrolipoyl dehydrogenase: bfmBC, lpdA.
- L-Glutamate <=> 2-Oxoglutarate. 2 L-Glutamate + NADP+ <=> L-Glutamine + 2-Oxoglutarate + NADPH + H+ (R00114, EC 1.4.1.13). Catalysed by glutamate synthase (NADPH) small chain: CKL_0460, gltD (CKL_1619).
- L-Glutamate <=> L-Glutamyl 5-phosphate. ATP + L-Glutamate <=> ADP + L-Glutamyl 5-phosphate (R00239, EC 2.7.2.11). Catalysed by glutamate 5-kinase: proB2 (CKL_0924), proB1 (CKL_2736).
- L-Glutamate <=> N-Acetyl-L-glutamate. Acetyl-CoA + L-Glutamate <=> CoA + N-Acetyl-L-glutamate (R00259, EC 2.3.1.1). Catalysed by glutamate N-acetyltransferase / amino-acid N-acetyltransferase: argJ (CKL_1554).
- N-Acetyl-L-glutamate <=> N-Acetyl-L-glutamate 5-phosphate. ATP + N-Acetyl-L-glutamate <=> ADP + N-Acetyl-L-glutamate 5-phosphate (R02649, EC 2.7.2.8). Catalysed by acetylglutamate kinase: argB (CKL_1555).
- 3-Phospho-D-glycerate <=> 3-Phospho-D-glyceroyl phosphate. ATP + 3-Phospho-D-glycerate <=> ADP + 3-Phospho-D-glyceroyl phosphate (R01512, EC 2.7.2.3). Catalysed by phosphoglycerate kinase: CKL_3381.
- 3-Phospho-D-glycerate <=> 3-Phosphonooxypyruvate. 3-Phospho-D-glycerate + NAD+ <=> 3-Phosphonooxypyruvate + NADH + H+ (R01513, EC 1.1.1.95). Catalysed by D-3-phosphoglycerate dehydrogenase / 2-oxoglutarate reductase: serA (CKL_0436), CKL_2063, CKL_3816.
- L-Serine <=> Pyruvate. L-Serine <=> Pyruvate + Ammonia (R00220, EC 4.3.1.17, 4.3.1.19). Catalysed by L-serine dehydratase: sdhB (CKL_0700), sdhA (CKL_0701); threonine dehydratase: ilvE1 (CKL_0426).
- L-Cystathionine <=> L-Homocysteine. L-Cystathionine + H2O <=> L-Homocysteine + Ammonia + Pyruvate (R01286, EC 4.4.1.13). Catalysed by cysteine-S-conjugate beta-lyase: metB1 (CKL_1002); cysteine-S-conjugate beta-lyase: CKL_1030.
- L-Homocysteine <=> L-Methionine. 5-Methyltetrahydrofolate + L-Homocysteine <=> Tetrahydrofolate + L-Methionine (R00946, EC 2.1.1.13). Catalysed by 5-methyltetrahydrofolate--homocysteine methyltransferase: metH1 (CKL_0976); methionine synthase / methylenetetrahydrofolate reductase (NADH): metH2 (CKL_1762).
- 2-(2'-Methylthio)ethylmalic acid <=> 3-(2'-Methylthio)ethylmalic acid (R08620, EC 4.2.1.170). Catalysed by 3-isopropylmalate/(R)-2-methylmalate dehydratase large subunit: leuC.
- 2-Oxo-5-methylthiopentanoic acid <=> Homomethionine. 2-Oxo-5-methylthiopentanoic acid + L-Amino acid <=> Homomethionine + 2-Oxo acid (R08622, EC 2.6.1.-). Catalysed by branched-chain amino acid aminotransferase: ilvE2, ilvE3.
- L-Homocysteine <=> L-Methionine. 5-Methyltetrahydropteroyltri-L-glutamate + L-Homocysteine <=> Tetrahydropteroyltri-L-glutamate + L-Methionine (R04405, EC 2.1.1.14). Catalysed by 5-methyltetrahydropteroyltriglutamate--homocysteine methyltransferase: metE (CKL_1763).
- L-Homocysteine <=> L-Methionine. S-Methyl-L-methionine + L-Homocysteine <=> 2 L-Methionine (R11063, EC 2.1.1.10). Catalysed by homocysteine S-methyltransferase: CKL_2259.
- 2-Phospho-D-glycerate <=> Phosphoenolpyruvate. 2-Phospho-D-glycerate <=> Phosphoenolpyruvate + H2O (R00658, EC 4.2.1.11). Catalysed by enolase 1/2/3: CKL_3378.
- 2-Phospho-D-glycerate <=> 3-Phospho-D-glycerate (R01518, EC 5.4.2.12). Catalysed by 2,3-bisphosphoglycerate-independent phosphoglycerate mutase: CKL_3379.
- Ammonia <=> L-Glutamine. L-Glutamine + H2O <=> L-Glutamate + Ammonia (R00256, EC 6.3.5.5). Catalysed by carbamoyl-phosphate synthase large subunit: carB1, carB2; carbamoyl-phosphate synthase small subunit: carA1, carA2.
- L-Proline <=> (S)-1-Pyrroline-5-carboxylate. L-Proline + NAD+ <=> (S)-1-Pyrroline-5-carboxylate + NADH + H+ (R01248, EC 1.5.1.2). Catalysed by pyrroline-5-carboxylate reductase: proC1 (CKL_0326), proC2 (CKL_2737).
- L-Proline <=> (S)-1-Pyrroline-5-carboxylate. L-Proline + NADP+ <=> (S)-1-Pyrroline-5-carboxylate + NADPH + H+ (R01251, EC 1.5.1.2). Catalysed by pyrroline-5-carboxylate reductase: proC1, proC2.
- Links D-Glyceraldehyde and D-Glycerate. D-Glyceraldehyde + NAD+ + H2O <=> D-Glycerate + NADH + H+ (R01752, EC 1.2.1.3). Catalysed by aldehyde dehydrogenase (NAD+): CKL_2209.
- CDP-diacylglycerol <=> Phosphatidylserine. CDP-diacylglycerol + L-Serine <=> CMP + Phosphatidylserine (R01800, EC 2.7.8.8). Catalysed by CDP-diacylglycerol---serine O-phosphatidyltransferase: pssA (CKL_3593).
- Phosphatidylserine <=> Phosphatidylethanolamine. Phosphatidylserine <=> Phosphatidylethanolamine + CO2 (R02055, EC 4.1.1.65). Catalysed by phosphatidylserine decarboxylase: psd (CKL_0049).
- Phosphatidate <=> CDP-diacylglycerol. CTP + Phosphatidate <=> Diphosphate + CDP-diacylglycerol (R01799, EC 2.7.7.41). Catalysed by phosphatidate cytidylyltransferase: CKL_1422.
- Phosphatidate <=> 1-Acyl-sn-glycerol 3-phosphate. Phosphatidate + CoA <=> 1-Acyl-sn-glycerol 3-phosphate + Acyl-CoA (R02241, EC 2.3.1.51). Catalysed by 1-acyl-sn-glycerol-3-phosphate acyltransferase: CKL_0972, CKL_3411.
- Phosphatidylcholine <=> 1,2-Diacyl-sn-glycerol. Phosphatidylcholine + H2O <=> 1,2-Diacyl-sn-glycerol + Choline phosphate (R01312, EC 3.1.4.3). Catalysed by phospholipase C: CKL_1485.
- 1,2-Diacyl-sn-glycerol <=> Phosphatidate. ATP + 1,2-Diacyl-sn-glycerol <=> ADP + Phosphatidate (R02240, EC 2.7.1.107). Catalysed by diacylglycerol kinase (ATP): CKL_0914.
- Phosphatidylethanolamine <=> 1,2-Diacyl-sn-glycerol. Phosphatidylethanolamine + H2O <=> 1,2-Diacyl-sn-glycerol + Ethanolamine phosphate (R02052, EC 3.1.4.3). Catalysed by phospholipase C: CKL_1485.
- ADP <=> ATP. ATP + NDP <=> ADP + Nucleoside triphosphate (R00331, EC 2.7.4.6). Catalysed by nucleoside-diphosphate kinase: ndk (CKL_1625).
- L-Glutamate 5-semialdehyde <=> L-Glutamyl 5-phosphate. L-Glutamate 5-semialdehyde + Orthophosphate + NADP+ <=> L-Glutamyl 5-phosphate + NADPH + H+ (R03313, EC 1.2.1.41). Catalysed by glutamate-5-semialdehyde dehydrogenase: proA (CKL_2735).
- N-Acetyl-L-glutamate 5-semialdehyde <=> N-Acetyl-L-glutamate 5-phosphate. N-Acetyl-L-glutamate 5-semialdehyde + Orthophosphate + NADP+ <=> N-Acetyl-L-glutamate 5-phosphate + NADPH + H+ (R03443, EC 1.2.1.38). Catalysed by N-acetyl-gamma-glutamyl-phosphate reductase: argC (CKL_1553).
- S-Adenosylmethioninamine + Putrescine <=> Spermidine. S-Adenosylmethioninamine + Putrescine <=> 5'-Methylthioadenosine + Spermidine (R01920, EC 2.5.1.16). Catalysed by spermidine synthase: speE (CKL_3157).
- sn-Glycerol 3-phosphate <=> Glycerone phosphate. sn-Glycerol 3-phosphate + NAD+ <=> Glycerone phosphate + NADH + H+ (R00842, EC 1.1.1.94). Catalysed by glycerol-3-phosphate dehydrogenase (NAD(P)+): gpsA (CKL_1357).
- sn-Glycerol 3-phosphate <=> Glycerone phosphate. sn-Glycerol 3-phosphate + NADP+ <=> Glycerone phosphate + NADPH + H+ (R00844, EC 1.1.1.94). Catalysed by glycerol-3-phosphate dehydrogenase (NAD(P)+): gpsA.
- D-Ribulose 5-phosphate <=> D-Xylulose 5-phosphate (R01529, EC 5.1.3.1). Catalysed by ribulose-phosphate 3-epimerase: CKL_1377.
- 2-Polyprenyl-6-methoxy-1,4-benzoquinone <=> 2-Polyprenyl-3-methyl-6-methoxy-1,4-benzoquinone. 2-Polyprenyl-6-methoxy-1,4-benzoquinone + S-Adenosyl-L-methionine <=> 2-Polyprenyl-3-methyl-6-methoxy-1,4-benzoquinone + S-Adenosyl-L-homocysteine (R08774). Catalysed by demethylmenaquinone methyltransferase / 2-methoxy-6-polyprenyl-1,4-benzoquinol methylase: CKL_1495.
- D-Fructose 6-phosphate <=> D-Fructose 1,6-bisphosphate. ATP + D-Fructose 6-phosphate <=> ADP + D-Fructose 1,6-bisphosphate (R00756, EC 2.7.1.11). Catalysed by 6-phosphofructokinase 1: pfk1 (CKL_3559).
- D-Fructose 1,6-bisphosphate <=> Glycerone phosphate + D-Glyceraldehyde 3-phosphate (R01068, EC 4.1.2.13). Catalysed by fructose-bisphosphate aldolase, class II: fba (CKL_3599).
- D-Glyceraldehyde 3-phosphate <=> Glycerone phosphate (R01015, EC 5.3.1.1). Catalysed by triosephosphate isomerase (TIM): CKL_3380.
- D-Glyceraldehyde 3-phosphate <=> 3-Phospho-D-glyceroyl phosphate. D-Glyceraldehyde 3-phosphate + Orthophosphate + NAD+ <=> 3-Phospho-D-glyceroyl phosphate + NADH + H+ (R01061, EC 1.2.1.12, 1.2.1.59). Catalysed by glyceraldehyde 3-phosphate dehydrogenase (phosphorylating): CKL_3382; glyceraldehyde-3-phosphate dehydrogenase (NAD(P)+) (phosphorylating): gap (CKL_1457).
- D-Glyceraldehyde 3-phosphate <=> 3-Phospho-D-glyceroyl phosphate. D-Glyceraldehyde 3-phosphate + Orthophosphate + NADP+ <=> 3-Phospho-D-glyceroyl phosphate + NADPH + H+ (R01063, EC 1.2.1.59). Catalysed by glyceraldehyde-3-phosphate dehydrogenase (NAD(P)+) (phosphorylating): gap.
- D-Glyceraldehyde 3-phosphate + D-Fructose 6-phosphate <=> D-Erythrose 4-phosphate + D-Xylulose 5-phosphate. D-Fructose 6-phosphate + D-Glyceraldehyde 3-phosphate <=> D-Erythrose 4-phosphate + D-Xylulose 5-phosphate (R01067, EC 2.2.1.1). Catalysed by transketolase: tktB (CKL_3577), tktA (CKL_3578).
- D-Glyceraldehyde 3-phosphate + Sedoheptulose 7-phosphate <=> D-Xylulose 5-phosphate + D-Ribose 5-phosphate. Sedoheptulose 7-phosphate + D-Glyceraldehyde 3-phosphate <=> D-Ribose 5-phosphate + D-Xylulose 5-phosphate (R01641, EC 2.2.1.1). Catalysed by transketolase: tktB, tktA.
- D-Ribose 5-phosphate <=> 5-Phospho-alpha-D-ribose 1-diphosphate. ATP + D-Ribose 5-phosphate <=> AMP + 5-Phospho-alpha-D-ribose 1-diphosphate (R01049, EC 2.7.6.1). Catalysed by ribose-phosphate pyrophosphokinase: prs (CKL_0147).
- D-Ribose 5-phosphate <=> D-Ribulose 5-phosphate (R01056, EC 5.3.1.6). Catalysed by ribose 5-phosphate isomerase B: CKL_3703.
- D-Glyceraldehyde 3-phosphate + Sedoheptulose 7-phosphate <=> D-Erythrose 4-phosphate + D-Fructose 6-phosphate. Sedoheptulose 7-phosphate + D-Glyceraldehyde 3-phosphate <=> D-Erythrose 4-phosphate + D-Fructose 6-phosphate (R08575, EC 2.2.1.2). Catalysed by transaldolase: tal (CKL_0998).
- D-Fructose 6-phosphate <=> D-Fructose 1,6-bisphosphate. D-Fructose 1,6-bisphosphate + H2O <=> D-Fructose 6-phosphate + Orthophosphate (R00762, EC 3.1.3.11). Catalysed by fructose-1,6-bisphosphatase III: fbp (CKL_0799).
- L-2-Aminoadipate <=> 2-Oxoadipate. L-2-Aminoadipate + 2-Oxoglutarate <=> 2-Oxoadipate + L-Glutamate (R01939, EC 2.6.1.39). Catalysed by 2-aminoadipate transaminase: CKL_0439.
- 2-Oxoadipate <=> Glutaryl-CoA. 2-Oxoadipate + CoA + NAD+ <=> Glutaryl-CoA + CO2 + NADH + H+ (R01933, EC 1.2.1.-). Catalysed by dihydrolipoyl dehydrogenase: bfmBC, lpdA.
- Indole <=> L-Tryptophan. L-Serine + Indole <=> L-Tryptophan + H2O (R00674, EC 4.2.1.20). Catalysed by tryptophan synthase alpha chain: trpA; tryptophan synthase beta chain: trpB1; tryptophan synthase beta chain: trpB2.
- S-Adenosyl-L-methionine <=> S-Adenosylmethioninamine. S-Adenosyl-L-methionine + H+ <=> S-Adenosylmethioninamine + CO2 (R00178, EC 4.1.1.50). Catalysed by S-adenosylmethionine decarboxylase: speH (CKL_1568).
- L-Arginine <=> Agmatine. L-Arginine <=> Agmatine + CO2 (R00566, EC 4.1.1.19). Catalysed by arginine decarboxylase: speA1 (CKL_3181).
- Prephenate <=> 3-(4-Hydroxyphenyl)pyruvate. Prephenate + NAD+ <=> 3-(4-Hydroxyphenyl)pyruvate + CO2 + NADH + H+ (R01728, EC 1.3.1.12). Catalysed by prephenate dehydrogenase: tyrA (CKL_0785).
- Isocitrate <=> Oxalosuccinate. Isocitrate + NADP+ <=> Oxalosuccinate + NADPH + H+ (R01899, EC 1.1.1.42). Catalysed by isocitrate dehydrogenase: idh (CKL_0546).
- Oxalosuccinate <=> 2-Oxoglutarate. Oxalosuccinate <=> 2-Oxoglutarate + CO2 (R00268, EC 1.1.1.42). Catalysed by isocitrate dehydrogenase: idh.
- (S)-Malate <=> Fumarate. (S)-Malate <=> Fumarate + H2O (R01082, EC 4.2.1.2). Catalysed by fumarate hydratase subunit alpha: fumA (CKL_0303); fumarate hydratase subunit beta: fumB (CKL_0304).
- D-Glucose 1-phosphate <=> alpha-D-Glucose 6-phosphate (R00959, EC 5.4.2.2). Catalysed by phosphoglucomutase: pgm2 (CKL_3180).
- alpha-D-Glucose 6-phosphate <=> beta-D-Glucose 6-phosphate (R02739, EC 5.3.1.9). Catalysed by glucose-6-phosphate isomerase: pgi (CKL_3491).
- alpha-D-Glucose 6-phosphate <=> beta-D-Fructose 6-phosphate (R02740, EC 5.3.1.9). Catalysed by glucose-6-phosphate isomerase: pgi.
- alpha-D-Glucose 6-phosphate <=> D-Fructose 6-phosphate (R13199, EC 5.3.1.9). Catalysed by glucose-6-phosphate isomerase: pgi.
- D-Glucose 1-phosphate <=> D-Glucose 6-phosphate (R08639, EC 5.4.2.2). Catalysed by phosphoglucomutase: pgm2.
- D-Glucose 6-phosphate <=> D-Glucose. ATP + D-Glucose <=> ADP + D-Glucose 6-phosphate (R00299, EC 2.7.1.2). Catalysed by glucokinase: CKL_1597.
- D-Glucose 6-phosphate <=> D-Fructose 6-phosphate (R00771, EC 5.3.1.9). Catalysed by glucose-6-phosphate isomerase: pgi.
- Starch <=> D-Glucose 1-phosphate. Starch + Orthophosphate <=> Amylose + D-Glucose 1-phosphate (R02111, EC 2.4.1.1). Catalysed by glycogen phosphorylase: CKL_1780, glgP (CKL_3496); pullulanase: CKL_3489.
- Starch <=> Maltose + Dextrin. Starch <=> Dextrin + Maltose (R02112, EC 3.2.1.133). Catalysed by cyclomaltodextrinase / maltogenic alpha-amylase / neopullulanase: apu (CKL_3495).
- Maltodextrin <=> Maltose. Maltodextrin + H2O <=> Maltose (R11262, EC 3.2.1.133). Catalysed by cyclomaltodextrinase / maltogenic alpha-amylase / neopullulanase: apu.
- L-Homoserine <=> O-Succinyl-L-homoserine. Succinyl-CoA + L-Homoserine <=> CoA + O-Succinyl-L-homoserine (R01777, EC 2.3.1.46). Catalysed by homoserine O-succinyltransferase/O-acetyltransferase: metA1 (CKL_1609), metA2 (CKL_1631).
- O-Succinyl-L-homoserine <=> Succinate + L-Cystathionine. O-Succinyl-L-homoserine + L-Cysteine <=> L-Cystathionine + Succinate (R03260, EC 2.5.1.48). Catalysed by cystathionine gamma-synthase: metB2 (CKL_1632).
- Succinate <=> Fumarate. Quinone + Succinate <=> Hydroquinone + Fumarate (R02164, EC 1.3.5.1). Catalysed by succinate dehydrogenase iron-sulfur subunit: CKL_0774.
- Succinate <=> Succinyl-CoA. Succinyl-CoA + Acetate <=> Acetyl-CoA + Succinate (R10343, EC 2.8.3.18). Catalysed by succinyl-CoA:acetate CoA-transferase: cat1 (CKL_3016).
- L-Threonine <=> Glycine. L-Threonine <=> Glycine + Acetaldehyde (R00751, EC 4.1.2.48). Catalysed by threonine aldolase: ltaA (CKL_2734).
- L-Threonine <=> 2-Oxobutanoate. L-Threonine <=> 2-Oxobutanoate + Ammonia (R00996, EC 4.3.1.19). Catalysed by threonine dehydratase: ilvE1.
- Penicillin <=> Penicilloic acid. Penicillin + H2O <=> Penicilloic acid (R06363, EC 3.5.2.6). Catalysed by beta-lactamase class A: bla (CKL_2902).
- Aminofructose 6-phosphate <=> Iminoerythrose 4-phosphate. Aminofructose 6-phosphate + D-Ribose 5-phosphate <=> Iminoerythrose 4-phosphate + Sedoheptulose 7-phosphate (R06590, EC 2.2.1.1). Catalysed by transketolase: tktB, tktA.
- AMP <=> ADP. ATP + AMP <=> 2 ADP (R00127, EC 2.7.4.3). Catalysed by adenylate kinase: adk (CKL_0245).
- IMP <=> 1-(5'-Phosphoribosyl)-5-formamido-4-imidazolecarboxamide. IMP + H2O <=> 1-(5'-Phosphoribosyl)-5-formamido-4-imidazolecarboxamide (R01127, EC 3.5.4.10). Catalysed by phosphoribosylaminoimidazolecarboxamide formyltransferase / IMP cyclohydrolase: purH (CKL_2684).
- IMP <=> Xanthosine 5'-phosphate. IMP + NAD+ + H2O <=> Xanthosine 5'-phosphate + NADH + H+ (R01130, EC 1.1.1.205). Catalysed by IMP dehydrogenase: guaB (CKL_0465).
- Xanthosine 5'-phosphate <=> Xanthine. Xanthosine 5'-phosphate + Diphosphate <=> Xanthine + 5-Phospho-alpha-D-ribose 1-diphosphate (R02142, EC 2.4.2.8). Catalysed by hypoxanthine phosphoribosyltransferase: hpt (CKL_0171).
- Xanthosine 5'-phosphate <=> Xanthosine. Xanthosine 5'-phosphate + H2O <=> Xanthosine + Orthophosphate (R02719, EC 3.1.3.5). Catalysed by 5'/3'-nucleotidase: surE (CKL_0997).
- Xanthosine <=> Xanthine. Xanthosine + Orthophosphate <=> Xanthine + alpha-D-Ribose 1-phosphate (R02297, EC 2.4.2.1). Catalysed by purine-nucleoside phosphorylase: punA (CKL_1608); purine/pyrimidine-nucleoside phosphorylase: CKL_0327.
- Sulfate <=> Adenylyl sulfate. ATP + Sulfate <=> Diphosphate + Adenylyl sulfate (R00529, EC 2.7.7.4). Catalysed by bifunctional enzyme CysN/CysC: cysN (CKL_1795); sulfate adenylyltransferase subunit 2: cysD (CKL_1796).
- L-Asparagine <=> L-Aspartate. ATP + L-Aspartate + L-Glutamine + H2O <=> AMP + Diphosphate + L-Asparagine + L-Glutamate (R00578, EC 6.3.5.4). Catalysed by asparagine synthase (glutamine-hydrolysing): asnB (CKL_1024), asn (CKL_2310).
- (S)-Lactate <=> Pyruvate. (S)-Lactate + NAD+ <=> Pyruvate + NADH + H+ (R00703, EC 1.1.1.27). Catalysed by L-lactate dehydrogenase: CKL_1381.
- Ethanol <=> Acetaldehyde. Ethanol + NAD+ <=> Acetaldehyde + NADH + H+ (R00754, EC 1.1.1.1). Catalysed by acetaldehyde dehydrogenase / alcohol dehydrogenase: CKL_1077, aad (CKL_1614); alcohol dehydrogenase: CKL_1067, CKL_2967, CKL_2978, CKL_3000, CKL_3425.
- 5-Phosphoribosylamine <=> 5-Phospho-alpha-D-ribose 1-diphosphate. 5-Phosphoribosylamine + Diphosphate + L-Glutamate <=> L-Glutamine + 5-Phospho-alpha-D-ribose 1-diphosphate + H2O (R01072, EC 2.4.2.14). Catalysed by amidophosphoribosyltransferase: purF (CKL_2687).
- L-Leucine <=> 4-Methyl-2-oxopentanoate. L-Leucine + 2-Oxoglutarate <=> 4-Methyl-2-oxopentanoate + L-Glutamate (R01090, EC 2.6.1.42). Catalysed by branched-chain amino acid aminotransferase: ilvE2, ilvE3.
- Butanoyl-CoA <=> Crotonoyl-CoA. Butanoyl-CoA + FAD <=> FADH2 + Crotonoyl-CoA (R01175, EC 1.3.8.1). Catalysed by butyryl-CoA dehydrogenase: bcd (CKL_0455).
- beta-D-Glucose <=> beta-D-Glucose 6-phosphate. ATP + beta-D-Glucose <=> ADP + beta-D-Glucose 6-phosphate (R01600, EC 2.7.1.2). Catalysed by glucokinase: CKL_1597.
- Apo-[acyl-carrier protein] <=> Acyl-carrier protein. CoA + Apo-[acyl-carrier protein] <=> Adenosine 3',5'-bisphosphate + Acyl-carrier protein (R01625, EC 2.7.8.7). Catalysed by holo-[acyl-carrier protein] synthase: acpS (CKL_3584).
- alpha-D-Glucose <=> alpha-D-Glucose 6-phosphate. ATP + alpha-D-Glucose <=> ADP + alpha-D-Glucose 6-phosphate (R01786, EC 2.7.1.2). Catalysed by glucokinase: CKL_1597.
- N-Acetylornithine <=> N-Acetyl-L-glutamate 5-semialdehyde. N-Acetylornithine + 2-Oxoglutarate <=> N-Acetyl-L-glutamate 5-semialdehyde + L-Glutamate (R02283, EC 2.6.1.11). Catalysed by acetylornithine/N-succinyldiaminopimelate aminotransferase: argD (CKL_1556).
- (S)-3-Hydroxybutanoyl-CoA <=> Crotonoyl-CoA. (S)-3-Hydroxybutanoyl-CoA <=> Crotonoyl-CoA + H2O (R03026, EC 4.2.1.150). Catalysed by short-chain-enoyl-CoA hydratase: crt1 (CKL_0454), crt2 (CKL_2527).
- (S)-2-Methylbutanoyl-CoA <=> 2-Methylbut-2-enoyl-CoA. (S)-2-Methylbutanoyl-CoA + Acceptor <=> 2-Methylbut-2-enoyl-CoA + Reduced acceptor (R03172, EC 1.3.8.1). Catalysed by butyryl-CoA dehydrogenase: bcd.
- 5-Phosphoribosylamine <=> 5'-Phosphoribosylglycinamide. ATP + 5-Phosphoribosylamine + Glycine <=> ADP + Orthophosphate + 5'-Phosphoribosylglycinamide (R04144, EC 6.3.4.13). Catalysed by phosphoribosylamine---glycine ligase: purD (CKL_2683).
- 5'-Phosphoribosylglycinamide <=> 5'-Phosphoribosyl-N-formylglycinamide. 10-Formyltetrahydrofolate + 5'-Phosphoribosylglycinamide <=> Tetrahydrofolate + 5'-Phosphoribosyl-N-formylglycinamide (R04325, EC 2.1.2.2). Catalysed by phosphoribosylglycinamide formyltransferase 1: purN (CKL_2685).
- 5'-Phosphoribosyl-N-formylglycinamide <=> 2-(Formamido)-N1-(5'-phosphoribosyl)acetamidine. ATP + 5'-Phosphoribosyl-N-formylglycinamide + L-Glutamine + H2O <=> ADP + Orthophosphate + 2-(Formamido)-N1-(5'-phosphoribosyl)acetamidine + L-Glutamate (R04463, EC 6.3.5.3). Catalysed by phosphoribosylformylglycinamidine synthase: purL (CKL_1286).
- 2-(Formamido)-N1-(5'-phosphoribosyl)acetamidine <=> Aminoimidazole ribotide. ATP + 2-(Formamido)-N1-(5'-phosphoribosyl)acetamidine <=> ADP + Orthophosphate + Aminoimidazole ribotide (R04208, EC 6.3.3.1). Catalysed by phosphoribosylformylglycinamidine cyclo-ligase: purM (CKL_2686).
- 5-Carboxyamino-1-(5-phospho-D-ribosyl)imidazole <=> 1-(5-Phospho-D-ribosyl)-5-amino-4-imidazolecarboxylate (R07405, EC 5.4.99.18). Catalysed by 5-(carboxyamino)imidazole ribonucleotide mutase: purE (CKL_2689).
- 1-(5-Phospho-D-ribosyl)-5-amino-4-imidazolecarboxylate <=> 1-(5'-Phosphoribosyl)-5-amino-4-(N-succinocarboxamide)-imidazole. ATP + 1-(5-Phospho-D-ribosyl)-5-amino-4-imidazolecarboxylate + L-Aspartate <=> ADP + Orthophosphate + 1-(5'-Phosphoribosyl)-5-amino-4-(N-succinocarboxamide)-imidazole (R04591, EC 6.3.2.6). Catalysed by phosphoribosylaminoimidazole-succinocarboxamide synthase: purC (CKL_2688).
- 1-(5'-Phosphoribosyl)-5-amino-4-(N-succinocarboxamide)-imidazole <=> 1-(5'-Phosphoribosyl)-5-amino-4-imidazolecarboxamide. 1-(5'-Phosphoribosyl)-5-amino-4-(N-succinocarboxamide)-imidazole <=> Fumarate + 1-(5'-Phosphoribosyl)-5-amino-4-imidazolecarboxamide (R04559, EC 4.3.2.2). Catalysed by adenylosuccinate lyase: purB (CKL_1454).
- 1-(5'-Phosphoribosyl)-5-amino-4-imidazolecarboxamide <=> 1-(5'-Phosphoribosyl)-5-formamido-4-imidazolecarboxamide. 10-Formyltetrahydrofolate + 1-(5'-Phosphoribosyl)-5-amino-4-imidazolecarboxamide <=> Tetrahydrofolate + 1-(5'-Phosphoribosyl)-5-formamido-4-imidazolecarboxamide (R04560, EC 2.1.2.3). Catalysed by phosphoribosylaminoimidazolecarboxamide formyltransferase / IMP cyclohydrolase: purH.
- 2-Octaprenyl-6-methoxy-1,4-benzoquinone <=> 2-Octaprenyl-3-methyl-6-methoxy-1,4-benzoquinone. 2-Octaprenyl-6-methoxy-1,4-benzoquinone + S-Adenosyl-L-methionine <=> 2-Octaprenyl-3-methyl-6-methoxy-1,4-benzoquinone + S-Adenosyl-L-homocysteine (R04990). Catalysed by demethylmenaquinone methyltransferase / 2-methoxy-6-polyprenyl-1,4-benzoquinol methylase: CKL_1495.
- UDP-glucose <=> D-Glucose 1-phosphate. UTP + D-Glucose 1-phosphate <=> Diphosphate + UDP-glucose (R00289, EC 2.7.7.9). Catalysed by UTP--glucose-1-phosphate uridylyltransferase: galU (CKL_3178), CKL_3363.
- Sucrose <=> D-Fructose. Sucrose + H2O <=> D-Fructose + D-Glucose (R00801, EC 3.2.1.20). Catalysed by alpha-glucosidase: malL (CKL_1598).
- Enzyme N6-(dihydrolipoyl)lysine + NAD+ <=> Enzyme N6-(lipoyl)lysine + NADH + H+ (R07618, EC 1.8.1.4). Catalysed by dihydrolipoyl dehydrogenase: bfmBC, lpdA.

## Other genes on the map
- ppdK (CKL_0920): PpdK [K01006; EC 2.7.9.1]
- CKL_1394: Hypothetical protein [K03621; EC 2.3.1.274]
- CKL_3771: Predicted hydrolase [K23989; EC 3.2.1.96]

## Modules complete in this genome
- Valine/isoleucine biosynthesis, pyruvate => valine / 2-oxobutanoate => isoleucine (M00019)
- Cysteine biosynthesis, serine => cysteine (M00021)
- Tryptophan biosynthesis, chorismate => tryptophan (M00023)
- Histidine biosynthesis, PRPP => histidine (M00026)
- Pantothenate biosynthesis, valine/L-aspartate => pantothenate (M00119)
- Threonine biosynthesis, aspartate => homoserine => threonine (M00018)
- Leucine biosynthesis, 2-oxoisovalerate => 2-oxoisocaproate (M00432)
- Heme biosynthesis, archaea, siroheme => heme (M00847)

## Related pathways
- Glycolysis / Gluconeogenesis; Citrate cycle (TCA cycle); Pentose phosphate pathway; Ascorbate and aldarate metabolism; Ubiquinone and other terpenoid-quinone biosynthesis; Arginine biosynthesis; Purine metabolism; Alanine, aspartate and glutamate metabolism; Glycine, serine and threonine metabolism; Monobactam biosynthesis; Cysteine and methionine metabolism; Valine, leucine and isoleucine degradation; Valine, leucine and isoleucine biosynthesis; Lysine biosynthesis; Carbapenem biosynthesis; Histidine metabolism; Tryptophan metabolism; Phenylalanine, tyrosine and tryptophan biosynthesis; Novobiocin biosynthesis; Phenazine biosynthesis; Cyanoamino acid metabolism; Starch and sucrose metabolism; Streptomycin biosynthesis; Glycerophospholipid metabolism; Glyoxylate and dicarboxylate metabolism; Butanoate metabolism; Riboflavin metabolism; Pantothenate and CoA biosynthesis; Porphyrin metabolism; Terpenoid backbone biosynthesis; Biosynthesis of siderophore group nonribosomal peptides
